One subsystem of AGORA2 Acinetobacter junii SH205, a genome-scale metabolic model of Acinetobacter junii SH205, version 2.01: 138 reactions and 23 genes (part 1 of 2).

- 2-methylpropionyl-ACP,isobutyryl-ACP + proton + Malonyl-[acyl-carrier protein] -> 4-methyl-3-oxo-pentanoyl-ACP + acyl carrier protein + Carbon dioxide in the cytosol. 2-methylpropionyl-ACPmalonyl-[acyl-carrier-protein] C-acyltransferase (decarboxylating) (EC 2.3.1.41), encoded by 575587.3.peg.1073.
- 4-methyl-3-oxo-pentanoyl-ACP + proton + Nicotinamide adenine dinucleotide phosphate - reduced <-> 4-methyl-3-hydroxy-pentanoyl-ACP + Nicotinamide adenine dinucleotide phosphate in the cytosol. 4-methyl-3-oxo-pentanoyl-ACPNADP+ oxidoreductase (EC 1.1.1.100), encoded by (575587.3.peg.1598 and 575587.3.peg.1605) or 575587.3.peg.2659 or 575587.3.peg.39 or 575587.3.peg.526 or 575587.3.peg.92.
- 4-methyl-3-hydroxy-pentanoyl-ACP -> 4-methyl-trans-pent-2-enoyl-ACP + Water in the cytosol. 4-methyl-3-hydroxy-pentanoyl-ACP hydro-lyase (EC 4.2.1.59), encoded by 575587.3.peg.940.
- 4-methyl-trans-pent-2-enoyl-ACP + proton + Nicotinamide adenine dinucleotide - reduced -> 4-methyl-pentanoyl-ACP + Nicotinamide adenine dinucleotide in the cytosol. 4-methyl-trans-pent-2-enoyl-ACPNAD+ oxidoreductase (A-specific) (EC 1.3.1.9), encoded by 575587.3.peg.2567.
- 4-methyl-pentanoyl-ACP + proton + Malonyl-[acyl-carrier protein] -> 6-methyl-3-oxo-heptanoyl-ACP + acyl carrier protein + Carbon dioxide in the cytosol. 4-methyl-pentanoyl-ACPmalonyl-[acyl-carrier-protein] C-acyltransferase (decarboxylating) (EC 2.3.1.41), encoded by 575587.3.peg.1073.
- 6-methyl-3-oxo-heptanoyl-ACP + proton + Nicotinamide adenine dinucleotide phosphate - reduced <-> 6-methyl-3-hydroxy-heptanoyl-ACP + Nicotinamide adenine dinucleotide phosphate in the cytosol. 6-methyl-3-oxo-heptanoyl-ACPNADP+ oxidoreductase (EC 1.1.1.100), encoded by (575587.3.peg.1598 and 575587.3.peg.1605) or 575587.3.peg.2659 or 575587.3.peg.39 or 575587.3.peg.526 or 575587.3.peg.92.
- 6-methyl-3-hydroxy-heptanoyl-ACP -> 6-methyl-trans-hept-2-enoyl-ACP + Water in the cytosol. 6-methyl-3-hydroxy-heptanoyl-ACP hydro-lyase (EC 4.2.1.59), encoded by 575587.3.peg.940.
- 6-methyl-trans-hept-2-enoyl-ACP + proton + Nicotinamide adenine dinucleotide - reduced -> 6-methyl-heptanoyl-ACP + Nicotinamide adenine dinucleotide in the cytosol. 6-methyl-trans-hept-2-enoyl-ACPNAD+ oxidoreductase (A-specific) (EC 1.3.1.9), encoded by 575587.3.peg.2567.
- 6-methyl-heptanoyl-ACP + proton + Malonyl-[acyl-carrier protein] -> 8-methyl-3-oxo-nonanoyl-ACP + acyl carrier protein + Carbon dioxide in the cytosol. 6-methyl-heptanoyl-ACPmalonyl-[acyl-carrier-protein] C-acyltransferase (decarboxylating) (EC 2.3.1.41), encoded by 575587.3.peg.1073.
- 8-methyl-3-oxo-nonanoyl-ACP + proton + Nicotinamide adenine dinucleotide phosphate - reduced <-> 8-methyl-3-hydroxy-nonanoyl-ACP + Nicotinamide adenine dinucleotide phosphate in the cytosol. 8-methyl-3-oxo-nonanoyl-ACPNADP+ oxidoreductase (EC 1.1.1.100), encoded by (575587.3.peg.1598 and 575587.3.peg.1605) or 575587.3.peg.2659 or 575587.3.peg.39 or 575587.3.peg.526 or 575587.3.peg.92.
- 8-methyl-3-hydroxy-nonanoyl-ACP -> 8-methyl-trans-non-2-enoyl-ACP + Water in the cytosol. 8-methyl-3-hydroxy-nonanoyl-ACP hydro-lyase (EC 4.2.1.59), encoded by 575587.3.peg.940.
- 8-methyl-trans-non-2-enoyl-ACP + proton + Nicotinamide adenine dinucleotide - reduced -> 8-methyl-nonanoyl-ACP + Nicotinamide adenine dinucleotide in the cytosol. 8-methyl-trans-non-2-enoyl-ACPNAD+ oxidoreductase (A-specific) (EC 1.3.1.9), encoded by 575587.3.peg.2567.
- 8-methyl-nonanoyl-ACP + proton + Malonyl-[acyl-carrier protein] -> 10-methyl-3-oxo-undecanoyl-ACP + acyl carrier protein + Carbon dioxide in the cytosol. 8-methyl-nonanoyl-ACPmalonyl-[acyl-carrier-protein] C-acyltransferase (decarboxylating) (EC 2.3.1.41), encoded by 575587.3.peg.1073.
- 10-methyl-3-oxo-undecanoyl-ACP + proton + Nicotinamide adenine dinucleotide phosphate - reduced <-> 10-methyl-3-hydroxy-undecanoyl-ACP + Nicotinamide adenine dinucleotide phosphate in the cytosol. 10-methyl-3-oxo-undecanoyl-ACPNADP+ oxidoreductase (EC 1.1.1.100), encoded by (575587.3.peg.1598 and 575587.3.peg.1605) or 575587.3.peg.2659 or 575587.3.peg.39 or 575587.3.peg.526 or 575587.3.peg.92.
- 10-methyl-3-hydroxy-undecanoyl-ACP -> 10-methyl-trans-undec-2-enoyl-ACP + Water in the cytosol. 10-methyl-3-hydroxy-undecanoyl-ACP hydro-lyase (EC 4.2.1.59), encoded by 575587.3.peg.940.
- 10-methyl-trans-undec-2-enoyl-ACP + proton + Nicotinamide adenine dinucleotide - reduced -> 10-methyl-undecanoyl-ACP + Nicotinamide adenine dinucleotide in the cytosol. 10-methyl-trans-undec-2-enoyl-ACPNAD+ oxidoreductase (A-specific) (EC 1.3.1.9), encoded by 575587.3.peg.2567.
- 10-methyl-undecanoyl-ACP + proton + Malonyl-[acyl-carrier protein] -> 12-methyl-3-oxo-tridecanoyl-ACP + acyl carrier protein + Carbon dioxide in the cytosol. 10-methyl-undecanoyl-ACPmalonyl-[acyl-carrier-protein] C-acyltransferase (decarboxylating) (EC 2.3.1.41), encoded by 575587.3.peg.1073.
- 12-methyl-3-oxo-tridecanoyl-ACP + proton + Nicotinamide adenine dinucleotide phosphate - reduced <-> 12-methyl-3-hydroxy-tridecanoyl-ACP + Nicotinamide adenine dinucleotide phosphate in the cytosol. 12-methyl-3-oxo-tridecanoyl-ACPNADP+ oxidoreductase (EC 1.1.1.100), encoded by (575587.3.peg.1598 and 575587.3.peg.1605) or 575587.3.peg.2659 or 575587.3.peg.39 or 575587.3.peg.526 or 575587.3.peg.92.
- 12-methyl-3-hydroxy-tridecanoyl-ACP -> 12-methyl-trans-tridec-2-enoyl-ACP + Water in the cytosol. 12-methyl-3-hydroxy-tridecanoyl-ACP hydro-lyase (EC 4.2.1.59), encoded by 575587.3.peg.940.
- 12-methyl-trans-tridec-2-enoyl-ACP + proton + Nicotinamide adenine dinucleotide - reduced -> 12-methyl-tridecanoyl-ACP + Nicotinamide adenine dinucleotide in the cytosol. 12-methyl-trans-tridec-2-enoyl-ACPNAD+ oxidoreductase (A-specific) (EC 1.3.1.9), encoded by 575587.3.peg.2567.
- 12-methyl-tridecanoyl-ACP + proton + Malonyl-[acyl-carrier protein] -> 14-methyl-3-oxo-pentadecanoyl-ACP + acyl carrier protein + Carbon dioxide in the cytosol. 12-methyl-tridecanoyl-ACPmalonyl-[acyl-carrier-protein] C-acyltransferase (decarboxylating) (EC 2.3.1.41), encoded by 575587.3.peg.1073.
- 14-methyl-3-oxo-pentadecanoyl-ACP + proton + Nicotinamide adenine dinucleotide phosphate - reduced <-> 14-methyl-3-hydroxy-pentadecanoyl-ACP + Nicotinamide adenine dinucleotide phosphate in the cytosol. 14-methyl-3-oxo-pentadecanoyl-ACPNADP+ oxidoreductase (EC 1.1.1.100), encoded by (575587.3.peg.1598 and 575587.3.peg.1605) or 575587.3.peg.2659 or 575587.3.peg.39 or 575587.3.peg.526 or 575587.3.peg.92.
- 14-methyl-3-hydroxy-pentadecanoyl-ACP -> 14-methyl-trans-pentadec-2-enoyl-ACP + Water in the cytosol. 14-methyl-3-hydroxy-pentadecanoyl-ACP hydro-lyase (EC 4.2.1.59), encoded by 575587.3.peg.940.
- 14-methyl-trans-pentadec-2-enoyl-ACP + proton + Nicotinamide adenine dinucleotide - reduced -> 14-methyl-pentadecanoyl-ACP + Nicotinamide adenine dinucleotide in the cytosol. 14-methyl-trans-pentadec-2-enoyl-ACPNAD+ oxidoreductase (A-specific) (EC 1.3.1.9), encoded by 575587.3.peg.2567.
- 3-methylbutanoyl-ACP,isovaleryl-ACP + proton + Malonyl-[acyl-carrier protein] -> 5-methyl-3-oxo-hexanoyl-ACP + acyl carrier protein + Carbon dioxide in the cytosol. 3-methylbutanoyl-ACPmalonyl-[acyl-carrier-protein] C-acyltransferase (decarboxylating) (EC 2.3.1.41), encoded by 575587.3.peg.1073.
- 5-methyl-3-oxo-hexanoyl-ACP + proton + Nicotinamide adenine dinucleotide phosphate - reduced <-> 5-methyl-3-hydroxy-hexanoyl-ACP + Nicotinamide adenine dinucleotide phosphate in the cytosol. 5-methyl-3-oxo-hexanoyl-ACPNADP+ oxidoreductase (EC 1.1.1.100), encoded by (575587.3.peg.1598 and 575587.3.peg.1605) or 575587.3.peg.2659 or 575587.3.peg.39 or 575587.3.peg.526 or 575587.3.peg.92.
- 5-methyl-3-hydroxy-hexanoyl-ACP -> 5-methyl-trans-hex-2-enoyl-ACP + Water in the cytosol. 5-methyl-3-hydroxy-hexanoyl-ACP hydro-lyase (EC 4.2.1.59), encoded by 575587.3.peg.940.
- 5-methyl-trans-hex-2-enoyl-ACP + proton + Nicotinamide adenine dinucleotide - reduced -> 5-methyl-hexanoyl-ACP + Nicotinamide adenine dinucleotide in the cytosol. 5-methyl-trans-hex-2-enoyl-ACPNAD+ oxidoreductase (A-specific) (EC 1.3.1.9), encoded by 575587.3.peg.2567.
- 5-methyl-hexanoyl-ACP + proton + Malonyl-[acyl-carrier protein] -> 7-methyl-3-oxo-octanoyl-ACP + acyl carrier protein + Carbon dioxide in the cytosol. 5-methyl-hexanoyl-ACPmalonyl-[acyl-carrier-protein] C-acyltransferase (decarboxylating) (EC 2.3.1.41), encoded by 575587.3.peg.1073.
- 7-methyl-3-oxo-octanoyl-ACP + proton + Nicotinamide adenine dinucleotide phosphate - reduced <-> 7-methyl-3-hydroxy-octanoyl-ACP + Nicotinamide adenine dinucleotide phosphate in the cytosol. 7-methyl-3-oxo-octanoyl-ACPNADP+ oxidoreductase (EC 1.1.1.100), encoded by (575587.3.peg.1598 and 575587.3.peg.1605) or 575587.3.peg.2659 or 575587.3.peg.39 or 575587.3.peg.526 or 575587.3.peg.92.
- 7-methyl-3-hydroxy-octanoyl-ACP -> 7-methyl-trans-oct-2-enoyl-ACP + Water in the cytosol. 7-methyl-3-hydroxy-octanoyl-ACP hydro-lyase (EC 4.2.1.59), encoded by 575587.3.peg.940.
- 7-methyl-trans-oct-2-enoyl-ACP + proton + Nicotinamide adenine dinucleotide - reduced -> 7-methyl-octanoyl-ACP + Nicotinamide adenine dinucleotide in the cytosol. 7-methyl-trans-oct-2-enoyl-ACPNAD+ oxidoreductase (A-specific) (EC 1.3.1.9), encoded by 575587.3.peg.2567.
- 7-methyl-octanoyl-ACP + proton + Malonyl-[acyl-carrier protein] -> 9-methyl-3-oxo-decanoyl-ACP + acyl carrier protein + Carbon dioxide in the cytosol. 7-methyl-octanoyl-ACPmalonyl-[acyl-carrier-protein] C-acyltransferase (decarboxylating) (EC 2.3.1.41), encoded by 575587.3.peg.1073.
- 9-methyl-3-oxo-decanoyl-ACP + proton + Nicotinamide adenine dinucleotide phosphate - reduced <-> 9-methyl-3-hydroxy-decanoyl-ACP + Nicotinamide adenine dinucleotide phosphate in the cytosol. 9-methyl-3-oxo-decanoyl-ACPNADP+ oxidoreductase (EC 1.1.1.100), encoded by (575587.3.peg.1598 and 575587.3.peg.1605) or 575587.3.peg.2659 or 575587.3.peg.39 or 575587.3.peg.526 or 575587.3.peg.92.
- 9-methyl-3-hydroxy-decanoyl-ACP -> 9-methyl-trans-dec-2-enoyl-ACP + Water in the cytosol. 9-methyl-3-hydroxy-decanoyl-ACP hydro-lyase (EC 4.2.1.59), encoded by 575587.3.peg.940.
- 9-methyl-trans-dec-2-enoyl-ACP + proton + Nicotinamide adenine dinucleotide - reduced -> 9-methyl-decanoyl-ACP + Nicotinamide adenine dinucleotide in the cytosol. 9-methyl-trans-dec-2-enoyl-ACPNAD+ oxidoreductase (A-specific) (EC 1.3.1.9), encoded by 575587.3.peg.2567.
- 9-methyl-decanoyl-ACP + proton + Malonyl-[acyl-carrier protein] -> 11-methyl-3-oxo-dodecanoyl-ACP + acyl carrier protein + Carbon dioxide in the cytosol. 9-methyl-decanoyl-ACPmalonyl-[acyl-carrier-protein] C-acyltransferase (decarboxylating) (EC 2.3.1.41), encoded by 575587.3.peg.1073.
- 11-methyl-3-oxo-dodecanoyl-ACP + proton + Nicotinamide adenine dinucleotide phosphate - reduced <-> 11-methyl-3-hydroxy-dodecanoyl-ACP + Nicotinamide adenine dinucleotide phosphate in the cytosol. 11-methyl-3-oxo-dodecanoyl-ACPNADP+ oxidoreductase (EC 1.1.1.100), encoded by (575587.3.peg.1598 and 575587.3.peg.1605) or 575587.3.peg.2659 or 575587.3.peg.39 or 575587.3.peg.526 or 575587.3.peg.92.
- 11-methyl-3-hydroxy-dodecanoyl-ACP -> 11-methyl-trans-dodec-2-enoyl-ACP + Water in the cytosol. 11-methyl-3-hydroxy-dodecanoyl-ACP hydro-lyase (EC 4.2.1.59), encoded by 575587.3.peg.940.
- 11-methyl-trans-dodec-2-enoyl-ACP + proton + Nicotinamide adenine dinucleotide - reduced -> 11-methyl-dodecanoyl-ACP + Nicotinamide adenine dinucleotide in the cytosol. 11-methyl-trans-dodec-2-enoyl-ACPNAD+ oxidoreductase (A-specific) (EC 1.3.1.9), encoded by 575587.3.peg.2567.
- 11-methyl-dodecanoyl-ACP + proton + Malonyl-[acyl-carrier protein] -> 13-methyl-3-oxo-tetra-decanoyl-ACP + acyl carrier protein + Carbon dioxide in the cytosol. 11-methyl-dodecanoyl-ACPmalonyl-[acyl-carrier-protein] C-acyltransferase (decarboxylating) (EC 2.3.1.41), encoded by 575587.3.peg.1073.
- 13-methyl-3-oxo-tetra-decanoyl-ACP + proton + Nicotinamide adenine dinucleotide phosphate - reduced <-> 13-methyl-3-hydroxy-tetra-decanoyl-ACP + Nicotinamide adenine dinucleotide phosphate in the cytosol. 13-methyl-3-oxo-tetra-decanoyl-ACPNADP+ oxidoreductase (EC 1.1.1.100), encoded by (575587.3.peg.1598 and 575587.3.peg.1605) or 575587.3.peg.2659 or 575587.3.peg.39 or 575587.3.peg.526 or 575587.3.peg.92.
- 13-methyl-3-hydroxy-tetra-decanoyl-ACP -> 13-methyl-trans-tetra-dec-2-enoyl-ACP + Water in the cytosol. 13-methyl-3-hydroxy-tetra-decanoyl-ACP hydro-lyase (EC 4.2.1.59), encoded by 575587.3.peg.940.
- 13-methyl-trans-tetra-dec-2-enoyl-ACP + proton + Nicotinamide adenine dinucleotide - reduced -> 13-methyl-tetra-decanoyl-ACP + Nicotinamide adenine dinucleotide in the cytosol. 13-methyl-trans-tetra-dec-2-enoyl-ACPNAD+ oxidoreductase (A-specific) (EC 1.3.1.9), encoded by 575587.3.peg.2567.
- 13-methyl-tetra-decanoyl-ACP + proton + Malonyl-[acyl-carrier protein] -> 15-methyl-3-oxo-hexa-decanoyl-ACP + acyl carrier protein + Carbon dioxide in the cytosol. 13-methyl-tetra-decanoyl-ACPmalonyl-[acyl-carrier-protein] C-acyltransferase (decarboxylating) (EC 2.3.1.41), encoded by 575587.3.peg.1073.
- 15-methyl-3-oxo-hexa-decanoyl-ACP + proton + Nicotinamide adenine dinucleotide phosphate - reduced <-> 15-methyl-3-hydroxy-hexa-decanoyl-ACP + Nicotinamide adenine dinucleotide phosphate in the cytosol. 15-methyl-3-oxo-hexa-decanoyl-ACPNADP+ oxidoreductase (EC 1.1.1.100), encoded by (575587.3.peg.1598 and 575587.3.peg.1605) or 575587.3.peg.2659 or 575587.3.peg.39 or 575587.3.peg.526 or 575587.3.peg.92.
- 15-methyl-3-hydroxy-hexa-decanoyl-ACP -> 15-methyl-trans-hexa-dec-2-enoyl-ACP + Water in the cytosol. 15-methyl-3-hydroxy-hexa-decanoyl-ACP hydro-lyase (EC 4.2.1.59), encoded by 575587.3.peg.940.
- 15-methyl-trans-hexa-dec-2-enoyl-ACP + proton + Nicotinamide adenine dinucleotide - reduced -> 15-methyl-hexa-decanoyl-ACP + Nicotinamide adenine dinucleotide in the cytosol. 15-methyl-trans-hexa-dec-2-enoyl-ACPNAD+ oxidoreductase (A-specific) (EC 1.3.1.9), encoded by 575587.3.peg.2567.
- 2-methylbutanoyl-ACP,2-methylbutyryl-ACP + proton + Malonyl-[acyl-carrier protein] -> 4-methyl-3-oxo-hexanoyl-ACP + acyl carrier protein + Carbon dioxide in the cytosol. 4-methyl-3-oxo-hexanoyl-ACPmalonyl-[acyl-carrier-protein] C-acyltransferase (decarboxylating) (EC 2.3.1.41), encoded by 575587.3.peg.1073.
- 4-methyl-3-oxo-hexanoyl-ACP + proton + Nicotinamide adenine dinucleotide phosphate - reduced <-> 4-methyl-3-hydroxy-hexanoyl-ACP + Nicotinamide adenine dinucleotide phosphate in the cytosol. 4-methyl-3-oxo-hexanoyl-ACPNADP+ oxidoreductase (EC 1.1.1.100), encoded by (575587.3.peg.1598 and 575587.3.peg.1605) or 575587.3.peg.2659 or 575587.3.peg.39 or 575587.3.peg.526 or 575587.3.peg.92.
- 4-methyl-3-hydroxy-hexanoyl-ACP -> 4-methyl-trans-hex-2-enoyl-ACP + Water in the cytosol. 4-methyl-3-hydroxy-hexanoyl-ACP hydro-lyase (EC 4.2.1.59), encoded by 575587.3.peg.940.
- 4-methyl-trans-hex-2-enoyl-ACP + proton + Nicotinamide adenine dinucleotide - reduced -> 4-methyl-hexanoyl-ACP + Nicotinamide adenine dinucleotide in the cytosol. 4-methyl-trans-hex-2-enoyl-ACPNAD+ oxidoreductase (A-specific) (EC 1.3.1.9), encoded by 575587.3.peg.2567.
- 4-methyl-hexanoyl-ACP + proton + Malonyl-[acyl-carrier protein] -> 6-methyl-3-oxo-octanoyl-ACP + acyl carrier protein + Carbon dioxide in the cytosol. 4-methyl-hexanoyl-ACPmalonyl-[acyl-carrier-protein] C-acyltransferase (decarboxylating) (EC 2.3.1.41), encoded by 575587.3.peg.1073.
- 6-methyl-3-oxo-octanoyl-ACP + proton + Nicotinamide adenine dinucleotide phosphate - reduced <-> 6-methyl-3-hydroxy-octanoyl-ACP + Nicotinamide adenine dinucleotide phosphate in the cytosol. 6-methyl-3-oxo-octanoyl-ACPNADP+ oxidoreductase (EC 1.1.1.100), encoded by (575587.3.peg.1598 and 575587.3.peg.1605) or 575587.3.peg.2659 or 575587.3.peg.39 or 575587.3.peg.526 or 575587.3.peg.92.
- 6-methyl-3-hydroxy-octanoyl-ACP -> 6-methyl-trans-oct-2-enoyl-ACP + Water in the cytosol. 6-methyl-3-hydroxy-octanoyl-ACP hydro-lyase (EC 4.2.1.59), encoded by 575587.3.peg.940.
- 6-methyl-trans-oct-2-enoyl-ACP + proton + Nicotinamide adenine dinucleotide - reduced -> 6-methyl-octanoyl-ACP + Nicotinamide adenine dinucleotide in the cytosol. 6-methyl-trans-oct-2-enoyl-ACPNAD+ oxidoreductase (A-specific) (EC 1.3.1.9), encoded by 575587.3.peg.2567.
- 6-methyl-octanoyl-ACP + proton + Malonyl-[acyl-carrier protein] -> 8-methyl-3-oxo-decanoyl-ACP + acyl carrier protein + Carbon dioxide in the cytosol. 6-methyl-octanoyl-ACPmalonyl-[acyl-carrier-protein] C-acyltransferase (decarboxylating) (EC 2.3.1.41), encoded by 575587.3.peg.1073.
- 8-methyl-3-oxo-decanoyl-ACP + proton + Nicotinamide adenine dinucleotide phosphate - reduced <-> 8-methyl-3-hydroxy-decanoyl-ACP + Nicotinamide adenine dinucleotide phosphate in the cytosol. 8-methyl-3-oxo-decanoyl-ACPNADP+ oxidoreductase (EC 1.1.1.100), encoded by (575587.3.peg.1598 and 575587.3.peg.1605) or 575587.3.peg.2659 or 575587.3.peg.39 or 575587.3.peg.526 or 575587.3.peg.92.
- 8-methyl-3-hydroxy-decanoyl-ACP -> 8-methyl-trans-dec-2-enoyl-ACP + Water in the cytosol. 8-methyl-3-hydroxy-decanoyl-ACP hydro-lyase (EC 4.2.1.59), encoded by 575587.3.peg.940.
- 8-methyl-trans-dec-2-enoyl-ACP + proton + Nicotinamide adenine dinucleotide - reduced -> 8-methyl-decanoyl-ACP + Nicotinamide adenine dinucleotide in the cytosol. 8-methyl-trans-dec-2-enoyl-ACPNAD+ oxidoreductase (A-specific) (EC 1.3.1.9), encoded by 575587.3.peg.2567.
- 8-methyl-decanoyl-ACP + proton + Malonyl-[acyl-carrier protein] -> 10-methyl-3-oxo-dodecanoyl-ACP + acyl carrier protein + Carbon dioxide in the cytosol. 8-methyl-decanoyl-ACPmalonyl-[acyl-carrier-protein] C-acyltransferase (decarboxylating) (EC 2.3.1.41), encoded by 575587.3.peg.1073.
- 10-methyl-3-oxo-dodecanoyl-ACP + proton + Nicotinamide adenine dinucleotide phosphate - reduced <-> 10-methyl-3-hydroxy-dodecanoyl-ACP + Nicotinamide adenine dinucleotide phosphate in the cytosol. 10-methyl-3-oxo-dodecanoyl-ACPNADP+ oxidoreductase (EC 1.1.1.100), encoded by (575587.3.peg.1598 and 575587.3.peg.1605) or 575587.3.peg.2659 or 575587.3.peg.39 or 575587.3.peg.526 or 575587.3.peg.92.
- 10-methyl-3-hydroxy-dodecanoyl-ACP -> 10-methyl-trans-dodec-2-enoyl-ACP + Water in the cytosol. 10-methyl-3-hydroxy-dodecanoyl-ACP hydro-lyase (EC 4.2.1.59), encoded by 575587.3.peg.940.
- 10-methyl-trans-dodec-2-enoyl-ACP + proton + Nicotinamide adenine dinucleotide - reduced -> 10-methyl-dodecanoyl-ACP + Nicotinamide adenine dinucleotide in the cytosol. 10-methyl-trans-dodec-2-enoyl-ACPNAD+ oxidoreductase (A-specific) (EC 1.3.1.9), encoded by 575587.3.peg.2567.
- 10-methyl-dodecanoyl-ACP + proton + Malonyl-[acyl-carrier protein] -> 12-methyl-3-oxo-tetra-decanoyl-ACP + acyl carrier protein + Carbon dioxide in the cytosol. 10-methyl-dodecanoyl-ACPmalonyl-[acyl-carrier-protein] C-acyltransferase (decarboxylating) (EC 2.3.1.41), encoded by 575587.3.peg.1073.
- 12-methyl-3-oxo-tetra-decanoyl-ACP + proton + Nicotinamide adenine dinucleotide phosphate - reduced <-> 12-methyl-3-hydroxy-tetra-decanoyl-ACP + Nicotinamide adenine dinucleotide phosphate in the cytosol. 12-methyl-3-oxo-tetra-decanoyl-ACPNADP+ oxidoreductase (EC 1.1.1.100), encoded by (575587.3.peg.1598 and 575587.3.peg.1605) or 575587.3.peg.2659 or 575587.3.peg.39 or 575587.3.peg.526 or 575587.3.peg.92.
- 12-methyl-3-hydroxy-tetra-decanoyl-ACP -> 12-methyl-trans-tetra-dec-2-enoyl-ACP + Water in the cytosol. 12-methyl-3-hydroxy-tetra-decanoyl-ACP hydro-lyase (EC 4.2.1.59), encoded by 575587.3.peg.940.
- 12-methyl-trans-tetra-dec-2-enoyl-ACP + proton + Nicotinamide adenine dinucleotide - reduced -> 12-methyl-tetra-decanoyl-ACP + Nicotinamide adenine dinucleotide in the cytosol. 12-methyl-trans-tetra-dec-2-enoyl-ACPNAD+ oxidoreductase (A-specific) (EC 1.3.1.9), encoded by 575587.3.peg.2567.
- 12-methyl-tetra-decanoyl-ACP + proton + Malonyl-[acyl-carrier protein] -> 14-methyl-3-oxo-hexa-decanoyl-ACP + acyl carrier protein + Carbon dioxide in the cytosol. 12-methyl-tetra-decanoyl-ACPmalonyl-[acyl-carrier-protein] C-acyltransferase (decarboxylating) (EC 2.3.1.41), encoded by 575587.3.peg.1073.

Subsystem: Fatty acid synthesis